One subsystem of Path2Models BMID000000141692, a genome-scale metabolic model of Staphylococcus epidermidis (strain ATCC 12228): 2 reactions and 4 genes.
The model assigns no subsystems; reactions are grouped by the KEGG pathway of their KEGG reaction, so a group may be only a fragment of its pathway. Arrows are two-way because the pipeline did not curate directions.

1. ATP:D-glucose 6-phosphotransferase, EC 2.7.1.1, 2.7.1.2
   H(+) + beta-D-glucose 6-phosphate(2-) + ADP <-> ATP + D-glucopyranose  (intracellular)
   Genes: SE1233

2. FMNH2:NADP+ oxidoreductase, EC 1.5.1.-, 1.5.1.29, 1.5.1.38, 1.5.1.39
   2 H(+) + flavin mononucleotide + NADPH <-> FMNH2 + NADP(+)  (intracellular)
   Genes: MetaCyc_GCDG_2025_MONOMER or MetaCyc_GCDG_2132_MONOMER or MetaCyc_GCDG_2428_MONOMER

Genes: SE1233, MetaCyc_GCDG_2025_MONOMER, MetaCyc_GCDG_2132_MONOMER, MetaCyc_GCDG_2428_MONOMER

Subsystem: Butirosin and neomycin biosynthesis